One subsystem of GCA_002222615.2 (dienerlab/2026_strain_course), a genome-scale metabolic model of an organism or community that the file does not name: 5 reactions and 1 gene.

1. GTP 7,8-8,9-dihydrolase, EC 3.5.4.16
   H2O + GTP → 2 H+ + Formate + 7,8-Dihydroneopterin 3'-triphosphate  (cytosol)
   Genes: CP022412_2_1241

2. formamidopyrimidine nucleoside triphosphate amidohydrolase, EC 3.5.4.16
   H2O + Formamidopyrimidine nucleoside triphosphate ⇌ H+ + Formate + 2,5-Diaminopyrimidine nucleoside triphosphate  (cytosol)
   Genes: CP022412_2_1241

3. 2,5-Diaminopyrimidine nucleoside triphosphate mutase, EC 3.5.4.16
   2,5-Diaminopyrimidine nucleoside triphosphate ⇌ 2,5-Diamino-6-(5'-triphosphoryl-3',4'-trihydroxy-2'-oxopentyl)- amino-4-oxopyrimidine  (cytosol)
   Genes: CP022412_2_1241

4. 2-Amino-4-hydroxy-6-(erythro-1,2,3-trihydroxypropyl) dihydropteridine triphosphate hydrolase, EC 3.5.4.16
   2,5-Diamino-6-(5'-triphosphoryl-3',4'-trihydroxy-2'-oxopentyl)- amino-4-oxopyrimidine → H2O + 7,8-Dihydroneopterin 3'-triphosphate  (cytosol)
   Genes: CP022412_2_1241

5. GTP 8,9-hydrolase, EC 3.5.4.16
   H2O + GTP → H+ + Formamidopyrimidine nucleoside triphosphate  (cytosol)
   Genes: CP022412_2_1241

Subsystem: threo-tetrahydrobiopterin biosynthesis